AGORA2 Escherichia coli MP021561 2: Heme synthesis
Organism: Escherichia coli MP021561 2
9 reactions and 11 genes.

reaction | equation | compartment | EC | gene rule | PMID
Ferrochelatase, Cytosol | Fe2+ + Protoporphyrin → 2 proton + Protoheme | cytosol | - | ECMP0215612_RS04785 | -
Heme O synthase | Farnesyl diphosphate + Water + Protoheme → Heme O + Diphosphate | cytosol | 2.5.1.- | ECMP0215612_RS04545 | -
glutamate-1-semialdehyde aminotransferase | L-Glutamate 1-semialdehyde ⇌ 5-Amino-4-oxopentanoate | cytosol | 5.4.3.8 | ECMP0215612_RS02740 | -
Porphobilinogen Synthase | 2 5-Amino-4-oxopentanoate → 2 Water + proton + Porphobilinogen | cytosol | 4.2.1.24 | ECMP0215612_RS04250 | -
Hydroxymethylbilane Synthase | Water + 4 Porphobilinogen → Hydroxymethylbilane + 4 Ammonium | cytosol | 2.5.1.61, 4.3.1.8 | ECMP0215612_RS23085 | -
Uroporphyrinogen-Iii Synthase | Hydroxymethylbilane → Water + Uroporphyrinogen III | cytosol | 4.2.1.75 | (WP_000026049.1 or ECMP0215612_RS23080) or (ECMP0215612_RS04090 or WP_001752169.1) | -
Uroporphyrinogen Decarboxylase (Uroporphyrinogen Iii) | 4 proton + Uroporphyrinogen III → 4 Carbon dioxide + Coproporphyrinogen III | cytosol | 4.1.1.37 | ECMP0215612_RS24065 | -
Coproporphyrinogen Oxidase (O2 Required) | Coproporphyrinogen III + 2 proton + O2 → 2 Carbon dioxide + 2 Water + Protoporphyrinogen IX | cytosol | 1.3.3.3 | ECMP0215612_RS15410 | -
uroporphyrinogen decarboxylase (uroporphyrinogen I) | UroporphyrinogenI + 4 proton → 4 Carbon dioxide + Coproporphyrinogen I | cytosol | 4.1.1.37 | ECMP0215612_RS24065 | -

Genes: ECMP0215612_RS15410, ECMP0215612_RS04785, ECMP0215612_RS02740, ECMP0215612_RS04545, ECMP0215612_RS23085, ECMP0215612_RS04250, WP_000026049.1, ECMP0215612_RS23080, ECMP0215612_RS04090, WP_001752169.1, ECMP0215612_RS24065